MetaCyc:pyrimidine ribonucleosides salvage I in Arabidopsis thaliana
Subsystem of Model Exported from COBRA Toolbox (emilpaulitz/PCM), a genome-scale metabolic model of Arabidopsis thaliana. It holds 3 reactions and 4 genes.

- Adenosine 5-triphosphate + Cytidine -> Adenosine 5-diphosphate + Cytidine 5-monophosphate + H+, proton in the chloroplast. ATP:cytidine 5'-phosphotransferase (EC 2.7.1.213, 2.7.1.48), encoded by lcl_NC_003074.8_prot_NP_189355.1_5085 or lcl_NC_003076.8_prot_NP_198903.1_5908. Imported from aragem model, gpr from Uniprot
- H2O, water + H+, proton + Cytidine -> Ammonia + Uridine in the chloroplast. cytidine aminohydrolase (EC 3.5.4.5), encoded by Potri.006G150600 or Potri.018G066400. Evidence and GPR from Uniprot or BRENDA
- Adenosine 5-triphosphate + Uridine -> Adenosine 5-diphosphate + H+, proton + Uridine 5-phosphate in the chloroplast. ATP:uridine 5'-phosphotransferase (EC 2.7.1.213, 2.7.1.48), encoded by lcl_NC_003074.8_prot_NP_189355.1_5085 or lcl_NC_003076.8_prot_NP_198903.1_5908. Imported from aragem model, gpr from Uniprot